Naphthalene degradation in Lactiplantibacillus plantarum
Subsystem of Lactobacillus plantarum strain A3 (Tjmoutinho/Lactobacillus), a genome-scale metabolic model of Lactiplantibacillus plantarum. It holds 7 reactions and 6 genes.
The model file names no subsystems; reactions are grouped by the subsystem or pathway that their identifiers have in BiGG, VMH, KEGG or MetaCyc, so a group may be only a fragment of its pathway.

reaction | equation | compartment | EC | gene rule | PMID
rxn04723_c: rxn04723 | H2O + NAD + 3-Methylsalicylaldehyde <-> NADH + 2 H+ + 3-Methylsalicylate | cytosol | 1.2.1.- | 1590_._339_._peg_._2894 | -
rxn04736_c: (2-naphthyl)methanol:NAD+ oxidoreductase | NAD + (2-Naphthyl)methanol <-> NADH + H+ + 2-Naphthaldehyde | cytosol | 1.1.1.1 | 1590_._339_._peg_._1065 or 1590_._339_._peg_._1661 or 1590_._339_._peg_._2032 or 1590_._339_._peg_._304 or 1590_._339_._peg_._3283 | -
rxn04737_c: rxn04737 | H2O + NAD + 2-Naphthaldehyde <-> NADH + 2 H+ + 2-Naphthoic acid | cytosol | 1.2.1.- | 1590_._339_._peg_._2894 | -
rxn02107_c: salicylaldehyde:NAD+ oxidoreductase | H2O + NAD + Salicylaldehyde <-> NADH + 2 H+ + SALC | cytosol | 1.2.1.-, 1.2.1.65 | 1590_._339_._peg_._2894 | -
rxn04726_c: 1-hydroxymethylnaphthalene:NAD+ oxidoreductase | NAD + 1-Naphthalenemethanol <-> NADH + H+ + 1-Naphthaldehyde | cytosol | 1.1.1.1 | 1590_._339_._peg_._1065 or 1590_._339_._peg_._1661 or 1590_._339_._peg_._2032 or 1590_._339_._peg_._304 or 1590_._339_._peg_._3283 | -
rxn04727_c: rxn04727 | H2O + NAD + 1-Naphthaldehyde <-> NADH + 2 H+ + 1-Naphthoic acid | cytosol | 1.2.1.- | 1590_._339_._peg_._2894 | -
rxn04744_c: rxn04744 | H2O + NAD + 4-Hydroxymethylsalicylaldehyde <-> NADH + 2 H+ + 4-Hydroxymethylsalicylate | cytosol | 1.2.1.- | 1590_._339_._peg_._2894 | -